Pathway: Novobiocin biosynthesis - Pseudomonas aeruginosa B136-33
KEGG pathway psg00401
Organism: Pseudomonas aeruginosa B136-33 (Prokaryotes > Bacteria > other Gammaproteobacteria > Pseudomonas)
Projected from a reference pathway through KEGG orthologs, so not all of it need apply to this organism.
Class: Metabolism > Biosynthesis of other secondary metabolites

[Reactions]
  L-Tyrosine <=> 3-(4-Hydroxyphenyl)pyruvate. L-Tyrosine + 2-Oxoglutarate <=> 3-(4-Hydroxyphenyl)pyruvate + L-Glutamate (R00734, EC 2.6.1.1, 2.6.1.57, 2.6.1.9). Catalysed by aspartate aminotransferase: G655_21000; histidinol-phosphate aminotransferase: G655_09020, G655_12365, G655_22865; aromatic-amino-acid transaminase: G655_09100.
  Prephenate => 3-(4-Hydroxyphenyl)pyruvate. Prephenate + NAD+ <=> 3-(4-Hydroxyphenyl)pyruvate + CO2 + NADH + H+ (R01728, EC 1.3.1.12). Catalysed by cyclohexadieny/prephenate dehydrogenase / 3-phosphoshikimate 1-carboxyvinyltransferase: G655_09025.
